AGORA2 Enterococcus faecalis B 4 111: Aminosugar metabolism
Organism: Enterococcus faecalis B 4 111
10 reactions and 13 genes.

- N-acetyl-D-glucosamine + ATP → N-acetyl-D-glucosamine 6-phosphate(2-) + ADP + proton in the cytosol. N-Acetylglucosamine Kinase (EC 2.7.1.59), no gene assigned.
- N-acetyl-D-glucosamine 6-phosphate(2-) + Water → Acetate + D-Glucosamine 6-phosphate in the cytosol. N-Acetylglucosamine-6-Phosphate Deacetylase (EC 3.5.1.25), encoded by WOA_RS11180 or WOA_RS04320.
- D-Glucosamine 6-phosphate + Water → D-Fructose 6-phosphate + Ammonium in the cytosol. Glucosamine-6-Phosphate Deaminase (EC 3.5.99.6), encoded by WOA_RS07460 or WOA_RS07385.
- D-Fructose 6-phosphate + L-glutamine → D-Glucosamine 6-phosphate + L-glutamate in the cytosol. Glutamine-Fructose-6-Phosphate Transaminase (EC 2.6.1.16), encoded by 1169302.3.2166.peg.
- N-Acetyl-D-glucosamine 1-phosphate + proton + UTP → Diphosphate + UDP-N-acetyl-alpha-D-glucosamine(2-) in the cytosol. UDP-N-Acetylglucosamine Diphosphorylase (EC 2.7.7.23), encoded by 1169302.3.522_5_4.peg.
- UDP-N-acetyl-alpha-D-glucosamine(2-) ⇌ UDP-N-acetyl-D-mannosamine in the cytosol. UDP-N-acetylglucosamine 2-epimerase (EC 5.1.3.14), encoded by WOA_RS03480.
- UDP-N-acetyl-D-mannosamine + Undecaprenyl diphospho N-acetyl-glucosamine ⇌ N-Acetyl-beta-D-mannosaminyl-1,4-N-acetyl-D- glucosaminyldiphosphoundecaprenol + proton + UDP in the cytosol. beta-1,4-N-acetylmannosaminyltransferase (EC 2.4.1.187), no gene assigned.
- Water + UDP-N-acetyl-alpha-D-glucosamine(2-) ⇌ N-acetyl-D-mannosamine + proton + UDP in the cytosol. UDP-N-acetyl-D-glucosamine 2-epimerase (Hydrolysis) (EC 3.2.1.183, 5.1.3.14, 5.1.3.7), encoded by WOA_RS03480.
- UDP-N-acetyl-alpha-D-glucosamine(2-) ⇌ UDP-N-acetyl-D-galactosamine(2-) in the cytosol. UDP-N-Acetylglucosamine 4-Epimerase (EC 5.1.3.7), encoded by WOA_RS16695 or WOA_RS07600 or WOA_RS09955 or WOA_RS14410.
- Phosphoenolpyruvate + UDP-N-acetyl-alpha-D-glucosamine(2-) ⇌ hydrogenphosphate + UDP-N-acetyl-3-O-(1-carboxyvinyl)-D-glucosamine in the cytosol. UDP-N-acetylglucosamine 1-carboxyvinyltransferase (EC 2.5.1.7), encoded by WOA_RS10440 or WOA_RS15765.